A KEGG organism pathway
Organism: Salinibacterium sp. UTAS2018 (Prokaryotes > Bacteria > Actinomycetota > Salinibacterium)
Genes are placed on KEGG's reference pathway by orthology. The organism may not use every step.
Only part of this genome's gene assignments is listed here.

Genes
* dnaK (ESZ53_08865): molecular chaperone DnaK [K04043]
* groL (ESZ53_06250): chaperonin GroEL [K04077; EC 5.6.1.7]
* ESZ53_08705: HSP90 family protein [K04079]

This pathway is Integrated stress response (ISR) signaling pathway - Salinibacterium sp. UTAS2018.
KEGG pathway sala04156
Class: Cellular Processes > Cell growth and death
